NT5037 (franciscozorrilla/melanie_screen_GEMs): Aromatic Compound degradation
Organism: an organism or community that the file does not name
4 reactions and 2 genes.
The model file names no subsystems; reactions are grouped by the subsystem or pathway that their identifiers have in BiGG, VMH, KEGG or MetaCyc, so a group may be only a fragment of its pathway.

reaction | equation | compartment | EC | gene rule | PMID
BCOALIG: Benzoate CoA ligase | ATP + Coenzyme A + 4 H+ + Benzoate → AMP + Diphosphate + Benzoyl-CoA | cytosol | 6.2.1.25 | - | -
BSCT: Benzoylsuccinyl-CoA thiolase | Coenzyme A + 4 H+ + O-Succinylbenzoyl-CoA ⇌ Succinyl-CoA + Benzoyl-CoA | cytosol | - | - | -
BCOALIG2: 4-hydroxybenzoate--coenzyme A ligase | 4-Hydroxybenzoate + ATP + Coenzyme A → AMP + Diphosphate + 4 hydroxybenoyl CoA | cytosol | 6.2.1.27 | - | -
4HBZR: 4-hydroxybenzoylCoA reducatse | 6 H+ + 4 hydroxybenoyl CoA + Ferredoxin (reduced form 4:2) → H2O + Benzoyl-CoA + Ferredoxin (oxidized form 4:2) | cytosol | - | NC_014376_1_1024 and NC_014376_1_659 | -